Pathway: Porphyrin metabolism - Mycobacterium tuberculosis CDC1551
KEGG pathway mtc00860
Organism: Mycobacterium tuberculosis CDC1551 (Prokaryotes > Bacteria > Actinomycetota > Mycobacterium)
Derived from the reference map by orthology, which does not show that the pathway is active here.
Class: Metabolism > Metabolism of cofactors and vitamins

Cobalamin biosynthesis, cobyrinate a,c-diamide => cobalamin (module M00122, complete in this genome)
1. Cob(II)yrinate a,c diamide => Adenosyl cobyrinate a,c diamide. 2 ATP + 2 Cob(II)yrinate a,c diamide + [Reduced NADPH---hemoprotein reductase] <=> 2 Triphosphate + 2 Adenosyl cobyrinate a,c diamide + [Oxidized NADPH---hemoprotein reductase] (R12184, EC 2.5.1.17). Catalysed by cob(I)alamin adenosyltransferase: MT1354; cob(I)alamin adenosyltransferase: cobA (MT2915).
2. Adenosyl cobyrinate a,c diamide => Adenosyl cobyrinate hexaamide. Adenosyl cobyrinate a,c diamide + 4 L-Glutamine + 4 ATP + 4 H2O <=> Adenosyl cobyrinate hexaamide + 4 L-Glutamate + 4 Orthophosphate + 4 ADP (R05225, EC 6.3.5.10). Catalysed by adenosylcobyric acid synthase: cobQ-1 (MT0268).
3. Adenosyl cobyrinate hexaamide => Adenosyl cobinamide. ATP + Adenosyl cobyrinate hexaamide + (R)-1-Aminopropan-2-ol <=> ADP + Orthophosphate + Adenosyl cobinamide (R07302, EC 6.3.1.10). Catalysed by adenosylcobinamide-phosphate synthase: cobD (MT2295).
4. Adenosyl cobinamide => Adenosyl cobinamide phosphate. Adenosyl cobinamide + ATP <=> Adenosyl cobinamide phosphate + ADP (R05221, EC 2.7.1.156). Catalysed by adenosylcobinamide kinase / adenosylcobinamide-phosphate guanylyltransferase: cobU (MT0267). Alternatively: Adenosyl cobinamide + GTP <=> Adenosyl cobinamide phosphate + GDP (R06558, EC 2.7.1.156). Catalysed by adenosylcobinamide kinase / adenosylcobinamide-phosphate guanylyltransferase: cobU.
- Alternative to steps 3-4: Adenosyl cobyrinate hexaamide => Adenosyl cobinamide phosphate. Adenosyl cobyrinate hexaamide + D-1-Aminopropan-2-ol O-phosphate + ATP <=> Adenosyl cobinamide phosphate + ADP + Orthophosphate (R06529, EC 6.3.1.10). Catalysed by adenosylcobinamide-phosphate synthase: cobD.
5. Adenosyl cobinamide phosphate => Adenosine-GDP-cobinamide. Adenosyl cobinamide phosphate + GTP <=> Adenosine-GDP-cobinamide + Diphosphate (R05222, EC 2.7.7.62). Catalysed by adenosylcobinamide kinase / adenosylcobinamide-phosphate guanylyltransferase: cobU.
6. New starting compound: Dimethylbenzimidazole => N1-(5-Phospho-alpha-D-ribosyl)-5,6-dimethylbenzimidazole. Nicotinate D-ribonucleotide + Dimethylbenzimidazole <=> Nicotinate + N1-(5-Phospho-alpha-D-ribosyl)-5,6-dimethylbenzimidazole + H+ (R04148, EC 2.4.2.21). Catalysed by nicotinate-nucleotide--dimethylbenzimidazole phosphoribosyltransferase: cobT (MT2263).
7. N1-(5-Phospho-alpha-D-ribosyl)-5,6-dimethylbenzimidazole => alpha-Ribazole. N1-(5-Phospho-alpha-D-ribosyl)-5,6-dimethylbenzimidazole + H2O <=> alpha-Ribazole + Orthophosphate (R04594, EC 3.1.3.73). Catalysed by ribonuclease H / adenosylcobalamin/alpha-ribazole phosphatase: MT2287.
8. Adenosine-GDP-cobinamide + alpha-Ribazole => Cobamide coenzyme. Cobamide coenzyme + GMP <=> Adenosine-GDP-cobinamide + alpha-Ribazole (R05223, EC 2.7.8.26). Catalysed by adenosylcobinamide-GDP ribazoletransferase: cobS (MT2264).

Heme biosynthesis, bacteria, glutamyl-tRNA => coproporphyrin III => heme (module M00926, complete in this genome)
1. L-Glutamyl-tRNA(Glu) => (S)-4-Amino-5-oxopentanoate. L-Glutamyl-tRNA(Glu) + NADPH + H+ <=> (S)-4-Amino-5-oxopentanoate + tRNA(Glu) + NADP+ (R04109, EC 1.2.1.70). Catalysed by glutamyl-tRNA reductase: hemA (MT0530).
2. (S)-4-Amino-5-oxopentanoate => 5-Aminolevulinate. 5-Aminolevulinate <=> (S)-4-Amino-5-oxopentanoate (R02272, EC 5.4.3.8). Catalysed by glutamate-1-semialdehyde 2,1-aminomutase: hemL (MT0546).
3. 5-Aminolevulinate => Porphobilinogen. 2 5-Aminolevulinate <=> Porphobilinogen + 2 H2O (R00036, EC 4.2.1.24). Catalysed by porphobilinogen synthase: hemB (MT0533).
4. Porphobilinogen => Hydroxymethylbilane. 4 Porphobilinogen + H2O <=> Hydroxymethylbilane + 4 Ammonia (R00084, EC 2.5.1.61). Catalysed by hydroxymethylbilane synthase: hemC (MT0531).
5. Hydroxymethylbilane => Uroporphyrinogen III. Hydroxymethylbilane <=> Uroporphyrinogen III + H2O (R03165, EC 4.2.1.75). Catalysed by uroporphyrinogen-III synthase: MT0273; uroporphyrinogen III methyltransferase / synthase: MT0532.
6. Uroporphyrinogen III => Coproporphyrinogen III. Uroporphyrinogen III <=> Coproporphyrinogen III + 4 CO2 (R03197, EC 4.1.1.37). Catalysed by uroporphyrinogen decarboxylase: hemE (MT2752).
7. Coproporphyrinogen III => Coproporphyrin III. Coproporphyrinogen III + 3 Oxygen <=> Coproporphyrin III + 3 Hydrogen peroxide (R04178, EC 1.3.3.15). Catalysed by protoporphyrinogen/coproporphyrinogen III oxidase: hemG (MT2751).
8. Coproporphyrin III => Fe-coproporphyrin III. Fe-coproporphyrin III + 2 H+ <=> Coproporphyrin III + Fe2+ (R11329, EC 4.99.1.9). Catalysed by protoporphyrin/coproporphyrin ferrochelatase: hemH (MT1532).
9. Fe-coproporphyrin III => Heme. Fe-coproporphyrin III + 2 Hydrogen peroxide <=> Heme + 2 CO2 + 4 H2O (R11522, EC 1.3.98.5). Catalysed by hydrogen peroxide-dependent heme synthase: MT2750.

Siroheme biosynthesis, glutamyl-tRNA => siroheme (module M00846, complete in this genome)
1. L-Glutamyl-tRNA(Glu) => (S)-4-Amino-5-oxopentanoate. Reaction R04109 (hemA), as in step 1 of module M00926.
2. (S)-4-Amino-5-oxopentanoate => 5-Aminolevulinate. Reaction R02272 (hemL), as in step 2 of module M00926.
3. 5-Aminolevulinate => Porphobilinogen. Reaction R00036 (hemB), as in step 3 of module M00926.
4. Porphobilinogen => Hydroxymethylbilane. Reaction R00084 (hemC), as in step 4 of module M00926.
5. Hydroxymethylbilane => Uroporphyrinogen III. Reaction R03165 (MT0273, MT0532), as in step 5 of module M00926.
6. Uroporphyrinogen III => Precorrin 2. 2 S-Adenosyl-L-methionine + Uroporphyrinogen III <=> 2 S-Adenosyl-L-homocysteine + Precorrin 2 (R03194, EC 2.1.1.107). Catalysed by uroporphyrin-III C-methyltransferase / precorrin-2 dehydrogenase / sirohydrochlorin ferrochelatase: cysG (MT2913); uroporphyrinogen III methyltransferase / synthase: MT0532.
7. Precorrin 2 => Sirohydrochlorin. Precorrin 2 + NAD+ <=> Sirohydrochlorin + NADH + H+ (R03947, EC 1.3.1.76). Catalysed by uroporphyrin-III C-methyltransferase / precorrin-2 dehydrogenase / sirohydrochlorin ferrochelatase: cysG.
8. Sirohydrochlorin => Siroheme. Siroheme + 2 H+ <=> Fe2+ + Sirohydrochlorin (R02864, EC 4.99.1.4). Catalysed by uroporphyrin-III C-methyltransferase / precorrin-2 dehydrogenase / sirohydrochlorin ferrochelatase: cysG.

Cobalamin biosynthesis, aerobic, uroporphyrinogen III => precorrin 2 => cobyrinate a,c-diamide (module M00925, partly present)
1. Uroporphyrinogen III => Precorrin 2. Reaction R03194 (cysG, MT0532), as in step 6 of module M00846.
2. Precorrin 2 => Precorrin 3A. S-Adenosyl-L-methionine + Precorrin 2 <=> S-Adenosyl-L-homocysteine + Precorrin 3A + H+ (R03948, EC 2.1.1.130). Catalysed by precorrin-2 C20-methyltransferase / precorrin-3B C17-methyltransferase: cobIJ (MT2126).
3. Precorrin 3A => Precorrin 3B. Precorrin 3A + Oxygen + NADH + H+ <=> Precorrin 3B + NAD+ + H2O (R05217, EC 1.14.13.83). Catalysed by precorrin-3B synthase: MT2124.
4. Precorrin 3B => Precorrin 4. S-Adenosyl-L-methionine + Precorrin 3B <=> S-Adenosyl-L-homocysteine + Precorrin 4 (R05180, EC 2.1.1.131). Catalysed by precorrin-2 C20-methyltransferase / precorrin-3B C17-methyltransferase: cobIJ.
5. Precorrin 4 => Precorrin 5. S-Adenosyl-L-methionine + Precorrin 4 <=> S-Adenosyl-L-homocysteine + Precorrin 5 (R05181, EC 2.1.1.133). Catalysed by precorrin-4/cobalt-precorrin-4 C11-methyltransferase: cobM (MT2131).
6. Precorrin 5 => Precorrin 6X. Reaction R05219. No gene is listed for this step.
7. Precorrin 6X => Precorrin 6Y. Precorrin 6Y + NADP+ <=> Precorrin 6X + NADPH + H+ (R05150, EC 1.3.1.54). Catalysed by precorrin-6A/cobalt-precorrin-6A reductase: cobK (MT2130).
8. Precorrin 6Y => Precorrin 8X. 2 S-Adenosyl-L-methionine + Precorrin 6Y <=> 2 S-Adenosyl-L-homocysteine + Precorrin 8X + CO2 (R05149, EC 2.1.1.132). Catalysed by precorrin-6B C5,15-methyltransferase / cobalt-precorrin-6B C5,C15-methyltransferase: cobL (MT2132).
9. Precorrin 8X <=> Hydrogenobyrinate (R05177, EC 5.4.99.61). Catalysed by precorrin-8X/cobalt-precorrin-8 methylmutase: cobH (MT2125).
10. Hydrogenobyrinate => Hydrogenobyrinate a,c diamide. Hydrogenobyrinate + 2 L-Glutamine + 2 ATP + 2 H2O <=> Hydrogenobyrinate a,c diamide + 2 Orthophosphate + 2 L-Glutamate + 2 ADP (R05224, EC 6.3.5.9). Catalysed by cobyrinic acid a,c-diamide synthase: cobB (MT2914).
11. Hydrogenobyrinate a,c diamide => Cob(II)yrinate a,c diamide. Hydrogenobyrinate a,c diamide + Cobalt ion + ATP + H2O <=> Cob(II)yrinate a,c diamide + Orthophosphate + ADP + H+ (R05227, EC 6.6.1.2). Catalysed by cobaltochelatase CobN: cobN (MT2121).

Heme biosynthesis, plants and bacteria, glutamate => heme (module M00121, partly present)
1. L-Glutamate => L-Glutamyl-tRNA(Glu). tRNA(Glu) + L-Glutamate + ATP <=> L-Glutamyl-tRNA(Glu) + Diphosphate + AMP (R05578, EC 6.1.1.17). Catalysed by glutamyl-tRNA synthetase: gltX (MT3070).
2. L-Glutamyl-tRNA(Glu) => (S)-4-Amino-5-oxopentanoate. Reaction R04109 (hemA), as in step 1 of module M00926.
3. (S)-4-Amino-5-oxopentanoate => 5-Aminolevulinate. Reaction R02272 (hemL), as in step 2 of module M00926.
4. 5-Aminolevulinate => Porphobilinogen. Reaction R00036 (hemB), as in step 3 of module M00926.
5. Porphobilinogen => Hydroxymethylbilane. Reaction R00084 (hemC), as in step 4 of module M00926.
6. Hydroxymethylbilane => Uroporphyrinogen III. Reaction R03165 (MT0273, MT0532), as in step 5 of module M00926.
7. Uroporphyrinogen III => Coproporphyrinogen III. Reaction R03197 (hemE), as in step 6 of module M00926.
8. Coproporphyrinogen III => Protoporphyrinogen IX. Reaction R03220 or R06895. No gene is listed for this step.
9. Protoporphyrinogen IX => Protoporphyrin. Protoporphyrinogen IX + 3 Oxygen <=> Protoporphyrin + 3 Hydrogen peroxide (R03222, EC 1.3.3.4). Catalysed by protoporphyrinogen/coproporphyrinogen III oxidase: hemG.
10. Protoporphyrin => Heme. Protoporphyrin + Fe2+ <=> Heme + 2 H+ (R00310, EC 4.98.1.1). Catalysed by protoporphyrin/coproporphyrin ferrochelatase: hemH.

Further reactions
- Sirohydrochlorin => Cobalt-sirohydrochlorin. Sirohydrochlorin + Cobalt ion <=> Cobalt-sirohydrochlorin + 2 H+ (R05807, EC 4.99.1.3). Catalysed by sirohydrochlorin cobaltochelatase: MT3615.4.
- Cobalt-sirohydrochlorin => Cobalt-factor III. Cobalt-sirohydrochlorin + S-Adenosyl-L-methionine <=> Cobalt-factor III + S-Adenosyl-L-homocysteine (R05808, EC 2.1.1.151). Catalysed by precorrin-2 C20-methyltransferase / precorrin-3B C17-methyltransferase: cobIJ.
- Cobalt-precorrin 4 => Cobalt-precorrin 5A. Cobalt-precorrin 4 + S-Adenosyl-L-methionine <=> Cobalt-precorrin 5A + S-Adenosyl-L-homocysteine (R05810, EC 2.1.1.271). Catalysed by precorrin-4/cobalt-precorrin-4 C11-methyltransferase: cobM.
- Cobalt-precorrin 6 => Cobalt-dihydro-precorrin 6. Cobalt-precorrin 6 + NADH + H+ <=> Cobalt-dihydro-precorrin 6 + NAD+ (R05812, EC 1.3.1.106). Catalysed by precorrin-6A/cobalt-precorrin-6A reductase: cobK.
- Cobalt-dihydro-precorrin 6 => Cobalt-precorrin 7. Cobalt-dihydro-precorrin 6 + S-Adenosyl-L-methionine <=> Cobalt-precorrin 7 + S-Adenosyl-L-homocysteine + CO2 (R07774, EC 2.1.1.196). Catalysed by precorrin-6B C5,15-methyltransferase / cobalt-precorrin-6B C5,C15-methyltransferase: cobL.
- Cobalt-precorrin 7 => Cobalt-precorrin 8. Cobalt-precorrin 7 + S-Adenosyl-L-methionine <=> Cobalt-precorrin 8 + S-Adenosyl-L-homocysteine (R07775, EC 2.1.1.289). Catalysed by precorrin-6B C5,15-methyltransferase / cobalt-precorrin-6B C5,C15-methyltransferase: cobL.
- Cobalt-precorrin 8 <=> Cobyrinate (R05814, EC 5.4.99.60). Catalysed by precorrin-8X/cobalt-precorrin-8 methylmutase: cobH.
- Cobyrinate => Cob(II)yrinate a,c diamide. Cobyrinate + 2 L-Glutamine + 2 ATP + 2 H2O <=> Cob(II)yrinate a,c diamide + 2 L-Glutamate + 2 ADP + 2 Orthophosphate (R05815, EC 6.3.5.11). Catalysed by cobyrinic acid a,c-diamide synthase: cobB.
- Cob(I)yrinate a,c diamide => Adenosyl cobyrinate a,c diamide. Cob(I)yrinate a,c diamide + ATP <=> Adenosyl cobyrinate a,c diamide + Triphosphate (R05220, EC 2.5.1.17). Catalysed by cob(I)alamin adenosyltransferase: MT1354; cob(I)alamin adenosyltransferase: cobA.
- Uroporphyrinogen I => Coproporphyrinogen I. Uroporphyrinogen I <=> Coproporphyrinogen I + 4 CO2 (R04972, EC 4.1.1.37). Catalysed by uroporphyrinogen decarboxylase: hemE.
- Protoporphyrin => Magnesium protoporphyrin. ATP + Protoporphyrin + Magnesium cation + H2O <=> ADP + Orthophosphate + Magnesium protoporphyrin + 2 H+ (R03877, EC 6.6.1.1). Catalysed by magnesium chelatase subunit D: MT2916; magnesium chelatase subunit I: MT0985.
- Fe2+ => Fe3+. Oxygen + 4 Fe2+ + 4 H+ <=> 4 Fe3+ + 2 H2O (R00078, EC 1.16.3.1). Catalysed by bacterioferritin: bfr (MT1925); bacterioferritin B: MT3949; multicopper oxidase: MT0869.
- Biliverdin => Bilirubin. Bilirubin + Oxidised coenzyme F420-(gamma-Glu)n <=> Biliverdin + Reduced coenzyme F420-(gamma-Glu)n (R12481, EC 1.3.98.-). Catalysed by F420H(2)-dependent biliverdin reductase: MT2134.
- Heme => Heme O. Heme + H2O + trans,trans-Farnesyl diphosphate <=> Heme O + Diphosphate (R07411, EC 2.5.1.141). Catalysed by heme o synthase: MT1498.
- Heme O => Heme A. Heme O + H2O + 2 Acceptor <=> Heme A + 2 Reduced acceptor (R07412, EC 1.17.99.9). Catalysed by heme a synthase: MT1503.
- Cob(I)alamin => Cobamide coenzyme. ATP + Cob(I)alamin <=> Triphosphate + Cobamide coenzyme (R01492, EC 2.5.1.17). Catalysed by cob(I)alamin adenosyltransferase: MT1354; cob(I)alamin adenosyltransferase: cobA.
- Cobinamide => Adenosyl cobinamide. ATP + Cobinamide <=> Triphosphate + Adenosyl cobinamide (R07268, EC 2.5.1.17). Catalysed by cob(I)alamin adenosyltransferase: MT1354; cob(I)alamin adenosyltransferase: cobA.

Modules complete in this genome
- Cobalamin biosynthesis, cobyrinate a,c-diamide => cobalamin (M00122)
- Siroheme biosynthesis, glutamyl-tRNA => siroheme (M00846)
- Heme biosynthesis, bacteria, glutamyl-tRNA => coproporphyrin III => heme (M00926)
